One subsystem of Lactobacillus plantarum strain DietG20.1.2 (Tjmoutinho/Lactobacillus), a genome-scale metabolic model of Lactiplantibacillus plantarum: 4 reactions and 1 gene.
The model file names no subsystems; reactions are grouped by the subsystem or pathway that their identifiers have in BiGG, VMH, KEGG or MetaCyc, so a group may be only a fragment of its pathway.

1. rxn07312, EC 2.1.1.41
   S-Adenosyl-L-methionine + Cycloartenol <=> S-Adenosyl-homocysteine + H+ + 24-Methylenecycloartanol  (cytosol)
   Genes: 1590_._612_._peg_._189

2. S-Adenosyl-L-methionine:zymosterol C-methyltransferase, EC 2.1.1.41
   S-Adenosyl-L-methionine + Zymosterol <=> S-Adenosyl-homocysteine + H+ + Fecosterol  (cytosol)
   Genes: 1590_._612_._peg_._189

3. (S)-2,3-Epoxysqualene mutase (cyclizing, lanosterol-forming), EC 5.4.99.7
   Lanosterol => Squalene 2,3-oxide  (cytosol)

4. squalene,NADPH:oxygen oxidoreductase (2,3-epoxidizing), EC 1.14.13.132, 1.14.99.7
   H2O + NADP + Squalene 2,3-oxide => NADPH + O2 + H+ + Supraene  (cytosol)

Subsystem: Steroid biosynthesis